One subsystem of AGORA2 Escherichia coli DEC11A, a genome-scale metabolic model of Escherichia coli DEC11A, version 2.01: 23 reactions and 21 genes.

- 2 ATP + L-glutamine + H2O + Bicarbonate -> 2 ADP + Carbamoyl phosphate + L-glutamate + 2 H+ + phosphate in the cytosol. Carbamoyl-Phosphate Synthase (Glutamine-Hydrolysing) (EC 6.3.5.5), encoded by 868186.3.5085_4.peg or 868186.3.5086_1.peg.
- L-aspartate + Carbamoyl phosphate -> N-Carbamoyl-L-aspartate + H+ + phosphate in the cytosol. aspartate carbamoyltransferase (EC 2.1.3.2), encoded by 868186.3.4887_5.peg.
- (S)-dihydroorotate + H2O <-> N-Carbamoyl-L-aspartate + H+ in the cytosol. Dihydroorotase (EC 3.5.2.3), encoded by 868186.3.1222_6.peg.
- ATP + L-glutamine + H2O + UTP -> ADP + CTP + L-glutamate + 2 H+ + phosphate in the cytosol. CTP Synthase (Glutamine) (EC 6.3.4.2), encoded by 868186.3.3220_19.peg.
- (S)-dihydroorotate + Ubiquinone-8 -> Orotate + Ubiquinol-8 in the cytosol. dihydoorotic acid dehydrogenase (quinone8) (EC 1.3.5.2), encoded by 868186.3.982_12.peg.
- Orotate + 5-Phospho-alpha-D-ribose 1-diphosphate -> Orotidine 5-phosphate + Diphosphate in the cytosol. Orotidine-5-phosphate pyrophosphate phosphoribosyltransferase (EC 2.4.2.10), encoded by 868186.3.4260_13.peg.
- H+ + Orotidine 5-phosphate -> CO2 + UMP in the cytosol. Orotidine-5-Phosphate Decarboxylase (EC 4.1.1.23), encoded by 868186.3.1561_14.peg.
- (S)-dihydroorotate + Menaquinone 8 -> Menaquinol 8 + Orotate in the cytosol. dihydroorotic acid (menaquinone-8) (EC 1.3.5.2), encoded by 868186.3.982_12.peg.
- ATP + Uridine -> ADP + H+ + UMP in the cytosol. Uridine Kinase (ATP:Uridine) (EC 2.7.1.213, 2.7.1.48), encoded by BE91_RS13020 or WP_001295424.1 or (WP_000808376.1 or BE91_RS09270).
- Cytidine + dCTP -> CMP + dCDP + H+ in the cytosol. cytidine kinase (dCTP:Cytidine) (EC 2.7.1.48), encoded by BE91_RS13020 or (BE91_RS09270 or WP_000808376.1).
- Cytidine + dUTP -> CMP + dUDP + H+ in the cytosol. cytidine kinase (dUTP:Cytidine) (EC 2.7.1.48), encoded by BE91_RS13020 or (WP_000808376.1 or BE91_RS09270).
- Cytidine + dATP -> CMP + dADP + H+ in the cytosol. cytidine kinase (dATP:Cytidine) (EC 2.7.1.48), encoded by BE91_RS13020 or (WP_000808376.1 or BE91_RS09270).
- Cytidine + dGTP -> CMP + dGDP + H+ in the cytosol. cytidine kinase (dGTP:Cytidine) (EC 2.7.1.48), encoded by BE91_RS13020 or (WP_000808376.1 or BE91_RS09270).
- Cytidine + dTTP -> CMP + dTDP + H+ in the cytosol. cytidine kinase (dTTP:Cytidine) (EC 2.7.1.48), encoded by BE91_RS13020 or (BE91_RS09270 or WP_000808376.1).
- GTP + Uridine -> GDP + H+ + UMP in the cytosol. uridine kinase (GTP:Uridine) (EC 2.7.1.48), encoded by BE91_RS13020 or WP_001295424.1 or (BE91_RS09270 or WP_000808376.1).
- ITP(3-) + Uridine -> H+ + IDP(3-) + UMP in the cytosol. uridine kinase (ITP:Uridine) (EC 2.7.1.48), encoded by BE91_RS13020 or WP_001295424.1 or (BE91_RS09270 or WP_000808376.1).
- Uridine + UTP -> H+ + UDP + UMP in the cytosol. uridine kinase (UTP:Uridine) (EC 2.7.1.48), encoded by BE91_RS13020 or (BE91_RS09270 or WP_000808376.1).
- dCTP + Uridine -> dCDP + H+ + UMP in the cytosol. uridine kinase (dCTP:Uridine) (EC 2.7.1.48), encoded by BE91_RS13020 or (BE91_RS09270 or WP_000808376.1).
- dUTP + Uridine -> dUDP + H+ + UMP in the cytosol. uridine kinase (dUTP:Uridine) (EC 2.7.1.48), encoded by BE91_RS13020 or (WP_000808376.1 or BE91_RS09270).
- dATP + Uridine -> dADP + H+ + UMP in the cytosol. uridine kinase (dATP:Uridine) (EC 2.7.1.48), encoded by BE91_RS13020 or (WP_000808376.1 or BE91_RS09270).
- dGTP + Uridine -> dGDP + H+ + UMP in the cytosol. uridine kinase (dGTP:Uridine) (EC 2.7.1.48), encoded by BE91_RS13020 or (BE91_RS09270 or WP_000808376.1).
- dTTP + Uridine -> dTDP + H+ + UMP in the cytosol. uridine kinase (dTTP:Uridine) (EC 2.7.1.48), encoded by BE91_RS13020 or (BE91_RS09270 or WP_000808376.1).
- alpha-D-Ribose 5-phosphate + uracil <-> H2O + Pseudouridine 5-phosphate in the cytosol. yUMP synthetase (EC 4.2.1.70), encoded by (BE91_RS11870 and BE91_RS06835) or (BE91_RS17160 and BE91_RS17965 and (WP_000846343.1 or BE91_RS18440) and BE91_RS10370 and BE91_RS12485 and BE91_RS00435).

Subsystem: Pyrimidine synthesis